Pathway: Folate transport and metabolism - Treponema paraluiscuniculi L2
KEGG pathway tpaa04981
Organism: Treponema paraluiscuniculi L2 (Prokaryotes > Bacteria > Spirochaetota > Treponema)
The steps and any description are KEGG's general ones. This genome's genes are matched to them by orthology.
Only part of this genome's gene assignments is listed here.
Class: Organismal Systems > Digestive system

[Genes]
glyA (TPLL2_0329): glycine hydroxymethyltransferase [K00600; EC 2.1.2.1]
TPLL2_0694: 5-formyltetrahydrofolate cyclo-ligase [K01934; EC 6.3.3.2]
